# Cardiolipin Biosynthesis CL(16:0/18:1(9Z)/22:6(4Z,7Z,10Z,13Z,16Z,19Z)/14:0) (SMP0206327)

Organism: Homo sapiens
Category: Metabolite Pathway / Metabolic

## Description
Cardiolipin (CL) is an important component of the inner mitochondrial membrane where it constitutes about 20% of the total lipid composition. It is essential for the optimal function of numerous enzymes that are involved in mitochondrial energy metabolism (Wikipedia). Cardiolipin biosynthesis occurs mainly in the mitochondria, but there also exists an alternative synthesis route for CDP-diacylglycerol that takes place in the endoplasmic reticulum. This second route may supplement this pathway. All membrane-localized enzymes are coloured dark green in the image. First, dihydroxyacetone phosphate (or glycerone phosphate) from glycolysis is used by the cytosolic enzyme glycerol-3-phosphate dehydrogenase [NAD(+)] to synthesize sn-glycerol 3-phosphate. Second, the mitochondrial outer membrane enzyme glycerol-3-phosphate acyltransferase esterifies an acyl-group to the sn-1 position of sn-glycerol 3-phosphate to form 1-acyl-sn-glycerol 3-phosphate (lysophosphatidic acid or LPA). Third, the enzyme 1-acyl-sn-glycerol-3-phosphate acyltransferase converts LPA into phosphatidic acid (PA or 1,2-diacyl-sn-glycerol 3-phosphate) by esterifying an acyl-group to the sn-2 position of the glycerol backbone. PA is then transferred to the inner mitochondrial membrane to continue cardiolipin synthesis. Fourth, magnesium-dependent phosphatidate cytidylyltransferase catalyzes the conversion of PA into CDP-diacylglycerol. Fifth, CDP-diacylglycerol--glycerol-3-phosphate 3-phosphatidyltransferase synthesizes phosphatidylglycerophosphate (PGP). Sixth, phosphatidylglycerophosphatase and protein-tyrosine phosphatase dephosphorylates PGP to form phosphatidylglycerol (PG). Last, cardiolipin synthase catalyzes the synthesis of cardiolipin by transferring a phosphatidyl group from a second CDP-diacylglycerol to PG. It requires a divalent metal cation cofactor.

## Proteins
Glycerol-3-phosphate dehydrogenase [NAD(+)], cytoplasmic (GPD1, P21695); 1-Acyl-sn-glycerol-3-phosphate acyltransferase epsilon (AGPAT5, Q9NUQ2); Phosphatidate cytidylyltransferase 2 (CDS2, O95674); CDP-diacylglycerol--glycerol-3-phosphate 3-phosphatidyltransferase, mitochondrial (PGS1, Q32NB8); Phosphatidylglycerophosphatase and protein-tyrosine phosphatase 1 (PTPMT1, Q8WUK0); Cardiolipin synthase (CRLS1, Q9UJA2); Glycerol-3-phosphate acyltransferase

## Genes in the diagram
GPAM

## Metabolites
CDP-DG(16:0/18:1(9Z)); Coenzyme A; Cytidine monophosphate; Cytidine triphosphate; Dihydroxyacetone phosphate; Glycerol 3-phosphate; Hydrogen Ion; LysoPA(16:0/0:0); NAD; NADH; Oleoyl-CoA; PA(16:0/18:1(9Z)); PG(16:0/16:0); PGP(16:0/18:1(9Z)); Phosphate; Pyrophosphate; Water

## Reactions among these elements
1. Dihydroxyacetone phosphate + NADH => Glycerol 3-phosphate + NAD; catalyst: Glycerol-3-phosphate dehydrogenase [NAD(+)], cytoplasmic (GPD1)
2. LysoPA(16:0/0:0) + Oleoyl-CoA => PA(16:0/18:1(9Z)) + Coenzyme A; catalyst: 1-Acyl-sn-glycerol-3-phosphate acyltransferase epsilon (AGPAT5)
3. Cytidine triphosphate + PA(16:0/18:1(9Z)) => Pyrophosphate + CDP-DG(16:0/18:1(9Z)); catalyst: Phosphatidate cytidylyltransferase 2 (CDS2)
4. CDP-DG(16:0/18:1(9Z)) + Glycerol 3-phosphate => PGP(16:0/18:1(9Z)) + Cytidine monophosphate; catalyst: CDP-diacylglycerol--glycerol-3-phosphate 3-phosphatidyltransferase, mitochondrial (PGS1)

## References
PMID 16678169, PMID 21173190, PMID 22409430, PMID 18238778, PMID 24549054, PMID 7772607, PMID 14702039, PMID 17974005